Slividans (jrvalverde/adyn): Ectoine Biosynthesis
Organism: Streptomyces coelicolor A3(2)
4 reactions and 5 genes.

- Acetyl-CoA + L-2,4-Diaminobutanoate => CoA + N4-acetyl-L-2.4-diaminobutanoate in the cytoplasm. L-2,4-diaminobutyrate acetyltransferase (EC 2.3.1.178), encoded by SCO1864.
- N4-acetyl-L-2.4-diaminobutanoate => H+ + H2O + L-ectoine in the cytoplasm. L-ectoine synthase (EC 4.2.1.108), encoded by SCO1866.
- H+ + O2 + NADH + L-ectoine => H2O + NAD+ + 5-hydroxyectoine in the cytoplasm. Ectoine hydroxylase, encoded by SCO1867.
- H+ + 2-Oxoglutarate + L-2,4-Diaminobutanoate <=> L-Glutamate + L-Aspartate 4-semialdehyde in the cytoplasm. DABA aminotransferase (EC 2.6.1.76), encoded by SCO1865 or SCO5799.

Genes: SCO1864, SCO1865, SCO5799, SCO1867, SCO1866